Phenylalanine metabolism in Lacticaseibacillus rhamnosus
Subsystem of Lactobacillus rhamnosus strain 541_LRHA (Tjmoutinho/Lactobacillus), a genome-scale metabolic model of Lacticaseibacillus rhamnosus. It holds 3 reactions and 6 genes.
The model file names no subsystems; reactions are grouped by the subsystem or pathway that their identifiers have in BiGG, VMH, KEGG or MetaCyc, so a group may be only a fragment of its pathway.

reaction | equation | compartment | EC | gene rule | PMID
rxn01843_c: 2-phenylacetamide amidohydrolase | H2O + H+ + 2-Phenylacetamide <-> NH3 + PACT | cytosol | 3.5.1.4 | 47715__SBML_DOTkSBML_DOT__peg_._1274 | -
rxn00171_c: acetaldehyde:NAD+ oxidoreductase (CoA-acetylating) | NAD + CoA + Acetaldehyde <-> NADH + Acetyl-CoA + H+ | cytosol | 1.2.1.10 | 47715__SBML_DOTkSBML_DOT__peg_._185 | -
rxn00493_c: L-Phenylalanine:2-oxoglutarate aminotransferase | 2-Oxoglutarate + L-Phenylalanine <-> L-Glutamate + Phenylpyruvate | cytosol | 2.6.1.1, 2.6.1.5, 2.6.1.57 | (47715__SBML_DOTkSBML_DOT__peg_._1573 or 47715__SBML_DOTkSBML_DOT__peg_._2072) or (47715__SBML_DOTkSBML_DOT__peg_._1473 or 47715__SBML_DOTkSBML_DOT__peg_._1484) | -